One subsystem of GCA_000010425.1 (dienerlab/2026_strain_course), a genome-scale metabolic model of an organism or community that the file does not name: 8 reactions and 3 genes.

- ADP + 2'-Deoxy-5-hydroxymethylcytidine-5'-diphosphate ⇌ H+ + ATP + 5-Hydroxymethyldeoxycytidylate in the cytosol. ATP:5-hydroxymethyldeoxycytidylate phosphotransferase (EC 2.7.4.12, 2.7.4.13, 2.7.4.9), encoded by AP009256_1_171.
- H+ + ATP + UMP ⇌ ADP + UDP in the cytosol. ATP:UMP phosphotransferase (EC 2.7.4.22, 2.7.4.14), encoded by AP009256_1_810.
- H+ + ATP + CMP → ADP + CDP in the cytosol. ATP:CMP phosphotransferase (EC 2.7.4.22, 2.7.4.14), encoded by AP009256_1_810.
- H+ + ATP + dCMP ⇌ ADP + dCDP in the cytosol. ATP:dCMP phosphotransferase (EC 2.7.4.22, 2.7.4.14), encoded by AP009256_1_810.
- H+ + ATP + dGMP ⇌ ADP + dGDP in the cytosol. ATP:(d)GMP phosphotransferase (EC 2.7.4.12, 2.7.4.13, 2.7.4.9), encoded by AP009256_1_171 or AP009256_1_558.
- H+ + ATP + dTMP ⇌ ADP + dTDP in the cytosol. ATP:dTMP phosphotransferase (EC 2.7.4.12, 2.7.4.13, 2.7.4.9), encoded by AP009256_1_171.
- H+ + ATP + dUMP ⇌ ADP + dUDP in the cytosol. ATP:dUMP phosphotransferase (EC 2.7.4.12, 2.7.4.13, 2.7.4.9), encoded by AP009256_1_171.
- ATP + Deoxynucleoside phosphate ⇌ ADP + Deoxynucleoside diphosphate in the cytosol. ATP:deoxynucleoside-phosphate phosphotransferase (EC 2.7.4.12, 2.7.4.13, 2.7.4.9), encoded by AP009256_1_171.

Genes: AP009256_1_171, AP009256_1_810, AP009256_1_558

Subsystem: pyrimidine deoxyribonucleotide phosphorylation